One subsystem of Mycobacterium_tuberculosis_SEED_model (slillington/Mtb_inhibition), a genome-scale metabolic model of Mycobacterium tuberculosis: 6 reactions and 56 genes.
The model file names no subsystems; reactions are grouped by the subsystem or pathway that their identifiers have in BiGG, VMH, KEGG or MetaCyc, so a group may be only a fragment of its pathway.

1. isocitrate glyoxylate lyase succinate forming, EC 4.1.3.1
   Isocitrate ⇌ Succinate + Glyoxalate  (cytosol_0)
   Genes: BKU49_RS02400 or WP_003402316.1

2. butanoyl CoA glyoxylate C butanoyltransferase thioester hydrolysing 1 carboxypropyl forming, EC 2.3.3.7
   CoA + H+ + 3-Ethylmalate ⇌ H2O + Glyoxalate + Butyryl-CoA  (cytosol_0)
   Genes: WP_003413484.1 or BKU49_RS13695

3. rxn03440, EC 4.2.1.148
   L-erythro-3-Methylmalyl-CoA ⇌ H2O + Mesaconyl-CoA  (cytosol_0)
   Genes: WP_003404949.1 or BKU49_RS04740 or BKU49_RS03515 or BKU49_RS17710 or WP_003405951.1 or BKU49_RS00695 or BKU49_RS05090 or BKU49_RS06025 or BKU49_RS19795 or WP_003400912.1 or BKU49_RS07770 or WP_003404702.1 or WP_070894314.1 or BKU49_RS03270 or BKU49_RS06030 or BKU49_RS10045 or WP_003405957.1 or WP_003403259.1 or WP_003412728.1 or WP_003405712.1 or WP_003419315.1 or BKU49_RS18425 or WP_003409707.1 or BKU49_RS14820 or BKU49_RS02335 or WP_003912630.1 or WP_003413876.1 or BKU49_RS17705 or WP_003415942.1 or BKU49_RS15920 or WP_003405926.1 or WP_003414497.1 or WP_003899864.1 or WP_003898463.1 or BKU49_RS01165 or WP_003403433.1 or BKU49_RS03505 or BKU49_RS05645 or WP_003403426.1 or WP_003417897.1 or WP_003900037.1 or BKU49_RS18600 or BKU49_RS14045 or BKU49_RS06000 or WP_003420587.1 or BKU49_RS13020

4. 10-Formyltetrahydrofolate amidohydrolase, EC 3.5.1.10
   H2O + 10-Formyltetrahydrofolate → Formate + H+ + Tetrahydrofolate  (cytosol_0)
   Genes: WP_003899559.1 or BKU49_RS15505

5. glycine synthase, EC 1.4.4.2, 1.8.1.4, 2.1.2.10
   NAD + Glycine + Tetrahydrofolate ⇌ NADH + CO2 + NH3 + 5-10-Methylenetetrahydrofolate  (cytosol_0)
   Genes: BKU49_RS05010 or WP_003898661.1

6. hydroxypyruvate carboxy lyase glycolaldehyde forming, EC 4.1.1.40
   H+ + Hydroxypyruvate ⇌ CO2 + Glycolaldehyde  (cytosol_0)
   Genes: WP_003918128.1 or BKU49_RS04030

Subsystem: Glyoxylate and dicarboxylate metabolism